Pentose phosphate pathway in Gardnerella vaginalis 284V
Subsystem of 698950.3 (emmamglass/bacterialvaginosis_interactions), a genome-scale metabolic model of Gardnerella vaginalis 284V. It holds 16 reactions and 22 genes.
The model file names no subsystems; reactions are grouped by the subsystem or pathway that their identifiers have in BiGG, VMH, KEGG or MetaCyc, so a group may be only a fragment of its pathway.
Identifiers like gvg:HMPREF0421_20297 are KEGG genes, often of other species, which seem to stand in for this genome's matching genes.

reaction | equation | compartment | EC | gene rule | PMID
rxn34226_c: Gluconokinase | GLCN + ATP ⇌ 6-Phospho-D-gluconate + ADP + H+ | cytosol | 2.7.1.12 | gvg:HMPREF0421_20297 | -
rxn38009_c: Phosphogluconate Dehydrogenase (Decarboxylating) | NADP + 6-Phospho-D-gluconate ⇌ D-Ribulose5-phosphate + NADPH + CO2 | cytosol | 1.1.1.351, 1.1.1.44 | snu:SPNA45_01674 or gvg:HMPREF0421_20299 or gvh:HMPREF9231_0192 | -
rxn28146_c: Erythrose-4-Phosphate Epimerase | D-Ribulose5-phosphate ⇌ D-Xylulose5-phosphate | cytosol | 5.1.3.1 | gvh:HMPREF9231_0758 | -
rxn01187_c: D-Xylulose 5-Phosphate D-Glyceraldehyde-3-Phosphate-Lyase (Adding Phosphate; Acetyl-Phosphate-Forming) | D-Xylulose5-phosphate + Phosphate → Glyceraldehyde3-phosphate + H2O + Acetylphosphate | cytosol | 4.1.2.22, 4.1.2.9 | gvg:HMPREF0421_20576 | -
rxn33318_c: Transaldolase | Sedoheptulose7-phosphate + Glyceraldehyde3-phosphate ⇌ D-fructose-6-phosphate + D-Erythrose4-phosphate | cytosol | 2.2.1.2 | gvg:HMPREF0421_20790 | -
rxn27536_c: D-Fructose 6-phosphate:D-glyceraldehyde-3-phosphate glycolaldehyde transferase | D-Xylulose5-phosphate + D-Erythrose4-phosphate ⇌ Glyceraldehyde3-phosphate + 6-O-phosphonato-beta-D-fructofuranose | cytosol | 2.2.1.1 | apv:Apar_0129 or gvh:HMPREF9231_0780 | -
rxn34273_c: Transketolase | D-Xylulose5-phosphate + alpha-D-Ribose 5-phosphate ⇌ Glyceraldehyde3-phosphate + Sedoheptulose7-phosphate | cytosol | 2.2.1.1 | apv:Apar_0129 or gvh:HMPREF9231_0780 | -
rxn00784_c: 2-Deoxy-D-Ribose-5-Phosphate Acetaldehyde-Lyase (D-Glyceraldehyde-3-Phosphate-Forming) | deoxyribose-5-phosphate ⇌ Acetaldehyde + Glyceraldehyde3-phosphate | cytosol | 4.1.2.4 | gvh:HMPREF9231_0152 | -
rxn38284_c: 5-phosphoribose isomerase | ribose-5-phosphate ⇌ D-Ribulose5-phosphate | cytosol | 5.3.1.6 | gvh:HMPREF9231_1170 | -
rxn19018_c: 6-Phosphogluconolactonase | H2O + 6-phospho-D-glucono-1-5-lactone ⇌ H+ + 6-Phospho-D-gluconate | cytosol | 3.1.1.31 | gvg:HMPREF0421_21328 | -
rxn33469_c: Ribokinase | ATP + D-Ribose ⇌ ribose-5-phosphate + ADP + H+ | cytosol | 2.7.1.15 | mbj:KQ51_01759 or phau:PH4a_17015 or gvh:HMPREF9231_0149 or gvh:HMPREF9231_0377 | -
rxn38273_c: 5-phosphoribose pyrophosphorylase | ATP + ribose-5-phosphate ⇌ AMP + H+ + PRPP | cytosol | 2.7.6.1 | gvg:HMPREF0421_21160 or gvg:HMPREF0421_20861 | -
rxn34262_c: Phosphoglucomutase | Ribose 1-phosphate ⇌ alpha-D-Ribose 5-phosphate | cytosol | 5.4.2.2, 5.4.2.7 | stur:STURON_00823 or gvh:HMPREF9231_1168 or jaz:YQ44_22100 | -
rxn38115_c: 6-phosphoglucose dehydrogenase | NADP + beta-D-Glucose 6-phosphate ⇌ 6-phospho-D-glucono-1-5-lactone + NADPH + H+ | cytosol | 1.1.1.49 | gvg:HMPREF0421_21326 | -
rxn01986_c: 2-Deoxy-D-ribose 1-phosphate 1,5-phosphomutase | deoxyribose-1-phosphate ⇌ deoxyribose-5-phosphate | cytosol | 5.4.2.7 | jaz:YQ44_22100 | -
rxn01987_c: Deoxyribokinase | deoxyribose-5-phosphate + ADP + H+ ⇌ Thyminose + ATP | cytosol | 2.7.1.15 | mbj:KQ51_01759 or phau:PH4a_17015 or gvh:HMPREF9231_0149 or gvh:HMPREF9231_0377 | -

Genes: gvg:HMPREF0421_20576, gvg:HMPREF0421_20297, gvg:HMPREF0421_20790, mbj:KQ51_01759, phau:PH4a_17015, gvh:HMPREF9231_0149, gvh:HMPREF9231_0377, snu:SPNA45_01674, gvg:HMPREF0421_20299, gvh:HMPREF9231_0192, stur:STURON_00823, gvh:HMPREF9231_1168, jaz:YQ44_22100, apv:Apar_0129, gvh:HMPREF9231_0780, gvg:HMPREF0421_21326, gvg:HMPREF0421_21160, gvg:HMPREF0421_20861, gvh:HMPREF9231_0152, gvh:HMPREF9231_0758, gvh:HMPREF9231_1170, gvg:HMPREF0421_21328